Pathway: Sulfur relay system - Methanosarcina sp. 795
KEGG pathway metw04122
Organism: Methanosarcina sp. 795 (Prokaryotes > Archaea > Methanobacteriota > Methanosarcina)
Genes are placed on KEGG's reference pathway by orthology. The organism may not use every step.
Only part of this genome's gene assignments is listed here.
Class: Genetic Information Processing > Folding, sorting and degradation

Ubiquitin and ubiquitin-like proteins (Ubls) are signalling messengers that control many cellular functions, such as cell proliferation, apoptosis, and DNA repair. It is suggested that Ub-protein modification evolved from prokaryotic sulfurtransfer systems. Molybdenum cofactor (Moco) and thiamin are sulfur-containing cofactors whose biosynthesis includes a key sulfur transfer step that uses unique sulfur carrier proteins, MoaD and ThiS. Ubiquitin, MoaD, and ThiS are all structurally related proteins whose C-termini are activated through adenylation by homologous E1-like enzymes. s2T biosynthesis may share similar chemistry with Moco and thiamin synthesis. In Saccharomyces cerevisiae, Urm1 and Uba4 function as part of a ubl protein conjugation system, though they have sequence homology to bacterial sulfur-transfer enzymes and the ability to function in sulfur transfer.

[Genes]
- AAY43_03825: molybdopterin adenylyltransferase [K03638; EC 2.7.7.75]
